Path2Models BMID000000142584: Streptomycin biosynthesis
Organism: Raoultella ornithinolytica B6
8 reactions and 11 genes.
The model assigns no subsystems; reactions are grouped by the KEGG pathway of their KEGG reaction, so a group may be only a fragment of its pathway. Arrows are two-way because the pipeline did not curate directions.

reaction | equation | compartment | EC | gene rule | PMID
MNXR2720_i: ATP:D-glucose 6-phosphotransferase | H(+) + beta-D-glucose 6-phosphate(2-) + ADP ⇌ ATP + D-glucopyranose | intracellular | 2.7.1.1, 2.7.1.2 | RORB6_00770 | -
MNXR3546_i: 1D-myo-Inositol 3-phosphate phosphohydrolase | H2O + 1D-myo-inositol 3-phosphate(2-) ⇌ myo-inositol + phosphate | intracellular | 3.1.3.25 | RORB6_00245 or RORB6_11930 | -
MNXR3109_i: myo-Inositol:NAD+ 2-oxidoreductase | H(+) + NADH(2-) + 2,4,6/3,5-pentahydroxycyclohexanone ⇌ myo-inositol + NAD(+) | intracellular | 1.1.1.18 | RORB6_16160 | -
MNXR19172_i: dTDP-6-deoxy-L-talose:NADP+ 4-oxidoreductase | H(+) + dTDP-4-dehydro-6-deoxy-L-mannose(2-) + NADPH ⇌ NADP(+) + dTDP-6-deoxy-beta-L-mannose | intracellular | 1.1.1.133, 1.1.1.134 | RORB6_02095 | -
MNXR20325_i: dTDP-4-dehydro-6-deoxy-D-glucose 3,5-epimerase | dTDP-4-dehydro-6-deoxy-L-mannose(2-) ⇌ dTDP-4-dehydro-6-deoxy-alpha-D-glucose | intracellular | 5.1.3.13 | RORB6_02060 | -
MNXR5009_i: dTDPglucose 4,6-hydro-lyase | H2O + dTDP-4-dehydro-6-deoxy-alpha-D-glucose ⇌ dTDP-alpha-D-glucose | intracellular | 4.2.1.46 | RORB6_02050 or RORB6_17930 | -
MNXR31449_i: dTTP:alpha-D-glucose-1-phosphate thymidylyltransferase | H(+) + diphosphate(3-) + dTDP-alpha-D-glucose ⇌ H(+) + dTTP(3-) + alpha-D-glucose 1-phosphate(2-) | intracellular | 2.7.7.24, 2.7.7.33 | RORB6_02055 or RORB6_17925 | -
MNXR53829_i: alpha-D-Glucose 1-phosphate 1,6-phosphomutase | beta-D-glucose 6-phosphate(2-) ⇌ alpha-D-glucose 1-phosphate(2-) | intracellular | 5.4.2.2, 5.4.2.5 | RORB6_11555 | -

Genes: RORB6_00770, RORB6_00245, RORB6_11930, RORB6_02095, RORB6_02060, RORB6_02050, RORB6_17930, RORB6_02055, RORB6_17925, RORB6_11555, RORB6_16160